One subsystem of Path2Models BMID000000140816, a genome-scale metabolic model of Bifidobacterium longum subsp. longum (strain ATCC 15707 / DSM 20219 / JCM 1217 / NCTC 11818 / E194b): 44 reactions and 7 genes.
The model assigns no subsystems; reactions are grouped by the KEGG pathway of their KEGG reaction, so a group may be only a fragment of its pathway. Arrows are two-way because the pipeline did not curate directions.

- H(+) + 3-Oxostearoyl-[acp] + NADPH <=> 3-Hydroxyoctadecanoyl-[acp] + NADP(+) in the intracellular. R07763 (EC 1.1.1.100), encoded by BLLJ_RS00660 or BLLJ_1730. KEGG R07763.
- H2O + (2E)-Octadecenoyl-[acp] <=> 3-Hydroxyoctadecanoyl-[acp] in the intracellular. R07764 (EC 4.2.1.134), encoded by BLLJ_1730. KEGG R07764.
- H(+) + 3-oxopalmitoyl-[acyl-carrier protein] + NADPH <=> (3R)-3-Hydroxypalmitoyl-[acyl-carrier protein] + NADP(+) in the intracellular. (3R)-3-Hydroxypalmitoyl-[acyl-carrier-protein]:NADP+ oxidoreductase (EC 1.1.1.100, 2.3.1.85, 2.3.1.86), encoded by BLLJ_RS00660 or BLLJ_1730. KEGG R04543.
- H2O + trans-Hexadec-2-enoyl-[acp] <=> (3R)-3-Hydroxypalmitoyl-[acyl-carrier protein] in the intracellular. (3R)-3-Hydroxypalmitoyl-[acyl-carrier-protein] hydro-lyase (EC 2.3.1.85, 2.3.1.86, 4.2.1.59, 4.2.1.61), encoded by BLLJ_1730. KEGG R04544.
- H(+) + 3-Oxotetradecanoyl-[acp] + NADPH <=> (3R)-3-Hydroxytetradecanoyl-[acyl-carrier protein] + NADP(+) in the intracellular. (3R)-3-Hydroxytetradecanoyl-[acyl-carrier-protein]:NADP+ oxidoreductase (EC 1.1.1.100, 2.3.1.85, 2.3.1.86), encoded by BLLJ_RS00660 or BLLJ_1730. KEGG R04566.
- H2O + trans-Tetradec-2-enoyl-[acp] <=> (3R)-3-Hydroxytetradecanoyl-[acyl-carrier protein] in the intracellular. (3R)-3-Hydroxypalmitoyl-[acyl-carrier-protein] hydro-lyase (EC 2.3.1.85, 2.3.1.86, 4.2.1.59, 4.2.1.61), encoded by BLLJ_1730. KEGG R04568.
- H(+) + 3-Oxododecanoyl-[acp] + NADPH <=> (R)-3-Hydroxydodecanoyl-[acp] + NADP(+) in the intracellular. (3R)-3-Hydroxydodecanoyl-[acyl-carrier-protein]:NADP+ oxidoreductase (EC 1.1.1.100, 2.3.1.85, 2.3.1.86), encoded by BLLJ_RS00660 or BLLJ_1730. KEGG R04964.
- H2O + trans-Dodec-2-enoyl-[acp] <=> (R)-3-Hydroxydodecanoyl-[acp] in the intracellular. (3R)-3-Hydroxybutanoyl-[acyl-carrier-protein] hydro-lyase (EC 2.3.1.85, 2.3.1.86, 4.2.1.58, 4.2.1.59, 4.2.1.60, 4.2.1.61), encoded by BLLJ_1730. KEGG R04965.
- H(+) + 3-Oxodecanoyl-[acp] + NADPH <=> (3R)-3-Hydroxydecanoyl-[acyl-carrier protein] + NADP(+) in the intracellular. (3R)-3-Hydroxydecanoyl-[acyl-carrier-protein]:NADP+ oxidoreductase (EC 1.1.1.100, 2.3.1.85, 2.3.1.86), encoded by BLLJ_RS00660 or BLLJ_1730. KEGG R04534.
- H2O + trans-Dec-2-enoyl-[acp] <=> (3R)-3-Hydroxydecanoyl-[acyl-carrier protein] in the intracellular. (3R)-3-Hydroxybutanoyl-[acyl-carrier-protein] hydro-lyase (EC 2.3.1.85, 2.3.1.86, 4.2.1.58, 4.2.1.59, 4.2.1.60, 4.2.1.61), encoded by BLLJ_1730. KEGG R04535.
- H(+) + 3-Oxooctanoyl-[acp] + NADPH <=> (3R)-3-Hydroxyoctanoyl-[acyl-carrier protein] + NADP(+) in the intracellular. (3R)-3-Hydroxyoctanoyl-[acyl-carrier-protein]:NADP+ oxidoreductase (EC 1.1.1.100, 2.3.1.85, 2.3.1.86), encoded by BLLJ_RS00660 or BLLJ_1730. KEGG R04536.
- H2O + trans-Oct-2-enoyl-[acp] <=> (3R)-3-Hydroxyoctanoyl-[acyl-carrier protein] in the intracellular. (3R)-3-Hydroxybutanoyl-[acyl-carrier-protein] hydro-lyase (EC 2.3.1.85, 2.3.1.86, 4.2.1.58, 4.2.1.59, 4.2.1.61), encoded by BLLJ_1730. KEGG R04537.
- H(+) + 3-Oxohexanoyl-[acp] + NADPH <=> (R)-3-Hydroxyhexanoyl-[acp] + NADP(+) in the intracellular. (3R)-3-Hydroxyhexanoyl-[acyl-carrier-protein]:NADP+ oxidoreductase (EC 1.1.1.100, 2.3.1.85, 2.3.1.86), encoded by BLLJ_RS00660 or BLLJ_1730. KEGG R04953.
- H2O + trans-Hex-2-enoyl-[acp] <=> (R)-3-Hydroxyhexanoyl-[acp] in the intracellular. (3R)-3-Hydroxybutanoyl-[acyl-carrier-protein] hydro-lyase (EC 2.3.1.85, 2.3.1.86, 4.2.1.58, 4.2.1.59), encoded by BLLJ_1730. KEGG R04954.
- H(+) + acetoacetyl-[acyl-carrier protein] + NADPH <=> NADP(+) + (3R)-3-Hydroxybutanoyl-[acyl-carrier protein] in the intracellular. (3R)-3-Hydroxybutanoyl-[acyl-carrier protein]:NADP+ oxidoreductase (EC 1.1.1.100, 2.3.1.85, 2.3.1.86), encoded by BLLJ_RS00660 or BLLJ_1730. KEGG R04533.
- H2O + But-2-enoyl-[acyl-carrier protein] <=> (3R)-3-Hydroxybutanoyl-[acyl-carrier protein] in the intracellular. (3R)-3-Hydroxybutanoyl-[acyl-carrier-protein] hydro-lyase (EC 4.2.1.58, 4.2.1.59), encoded by BLLJ_1730. KEGG R04428.
- H(+) + trans-Hexadec-2-enoyl-[acp] + NADPH <=> NADP(+) + palmitoyl-[acyl-carrier protein] in the intracellular. Hexadecanoyl-[acyl-carrier protein:malonyl-CoA C-acyltransferase(decarboxylating, oxoacyl- and enoyl-reducing and thioester-hydrolysing) (EC 1.3.1.10, 2.3.1.85), encoded by BLLJ_1730. KEGG R04970.
- H(+) + NADH(2-) + trans-Hexadec-2-enoyl-[acp] <=> NAD(+) + palmitoyl-[acyl-carrier protein] in the intracellular. Hexadecanoyl-[acyl-carrier protein]:malonyl-CoA C-acyltransferase(decarboxylating, oxoacyl- and enoyl-reducing) (EC 1.3.1.9, 2.3.1.86), encoded by BLLJ_1730. KEGG R04969.
- CO(2) + 3-Oxostearoyl-[acp] + holo-[acyl-carrier protein] <=> carboxyacetyl-[acyl-carrier protein] + palmitoyl-[acyl-carrier protein] in the intracellular. R07762 (EC 2.3.1.179, 2.3.1.199, 2.3.1.41), encoded by BLLJ_1730. KEGG R07762.
- H2O + palmitoyl-[acyl-carrier protein] <=> H(+) + palmitate + holo-[acyl-carrier protein] in the intracellular. Oleoyl-[acyl-carrier protein] hydrolase (EC 2.3.1.85, 3.1.2.14), encoded by BLLJ_1730. KEGG R01706.
- CoA + acetyl-[acyl-carrier protein] <=> acetyl-CoA(4-) + holo-[acyl-carrier protein] in the intracellular. acetyl-CoA:[acyl-carrier-protein] S-acetyltransferase (EC 2.3.1.179, 2.3.1.180, 2.3.1.38, 2.3.1.41, 2.3.1.85, 2.3.1.86), encoded by BLLJ_1730. KEGG R01624.
- acetyl-[acyl-carrier protein] + carboxyacetyl-[acyl-carrier protein] <=> acetoacetyl-[acyl-carrier protein] + CO(2) + holo-[acyl-carrier protein] in the intracellular. Acyl-[acyl-carrier-protein]:malonyl-[acyl-carrier-protein] C-acyltransferase (decarboxylating) (EC 2.3.1.179, 2.3.1.180, 2.3.1.41, 2.3.1.85, 2.3.1.86), encoded by BLLJ_1730. KEGG R04355.
- CO(2) + 3-Oxohexanoyl-[acp] + holo-[acyl-carrier protein] <=> carboxyacetyl-[acyl-carrier protein] + Butyryl-[acp] in the intracellular. butyryl-[acyl-carrier protein]:malonyl-[acyl-carrier-protein] C-acyltransferase (decarboxylating) (EC 2.3.1.179, 2.3.1.180, 2.3.1.41, 2.3.1.85, 2.3.1.86), encoded by BLLJ_1730. KEGG R04952.
- H(+) + NADH(2-) + But-2-enoyl-[acyl-carrier protein] <=> Butyryl-[acp] + NAD(+) in the intracellular. Butyryl-[acyl-carrier protein]:malonyl-CoA C-acyltransferase(decarboxylating, oxoacyl- and enoyl-reducing) (EC 1.3.1.9, 2.3.1.86), encoded by BLLJ_1730. KEGG R04429.
- H(+) + But-2-enoyl-[acyl-carrier protein] + NADPH <=> Butyryl-[acp] + NADP(+) in the intracellular. Butyryl-[acyl-carrier protein]:malonyl-CoA C-acyltransferase(decarboxylating, oxoacyl- and enoyl-reducing and thioester-hydrolysing) (EC 1.3.1.10), encoded by BLLJ_1730. KEGG R04430.
- H(+) + trans-Tetradec-2-enoyl-[acp] + NADPH <=> NADP(+) + myristoyl-[acyl-carrier protein] in the intracellular. Tetradecanoyl-[acyl-carrier protein]:malonyl-CoA C-acyltransferase(decarboxylating, oxoacyl- and enoyl-reducing and thioester-hydrolysing) (EC 1.3.1.10, 2.3.1.85), encoded by BLLJ_1730. KEGG R04967.
- CO(2) + 3-oxopalmitoyl-[acyl-carrier protein] + holo-[acyl-carrier protein] <=> carboxyacetyl-[acyl-carrier protein] + myristoyl-[acyl-carrier protein] in the intracellular. Tetradecanoyl-[acyl-carrier protein]:malonyl-[acyl-carrier-protein] C-acyltransferase (decarboxylating) (EC 2.3.1.179, 2.3.1.180, 2.3.1.41, 2.3.1.85, 2.3.1.86), encoded by BLLJ_1730. KEGG R04968.
- CO(2) + 3-Oxooctanoyl-[acp] + holo-[acyl-carrier protein] <=> carboxyacetyl-[acyl-carrier protein] + Hexanoyl-[acp] in the intracellular. hexanoyl-[acyl-carrier protein]:malonyl-[acyl-carrier-protein] C-acyltransferase (decarboxylating) (EC 2.3.1.179, 2.3.1.180, 2.3.1.41, 2.3.1.85, 2.3.1.86), encoded by BLLJ_1730. KEGG R04957.
- H(+) + NADH(2-) + trans-Hex-2-enoyl-[acp] <=> Hexanoyl-[acp] + NAD(+) in the intracellular. Hexanoyl-[acyl-carrier protein]:malonyl-CoA C-acyltransferase(decarboxylating, oxoacyl- and enoyl-reducing) (EC 1.3.1.9, 2.3.1.86), encoded by BLLJ_1730. KEGG R04955.
- H(+) + trans-Hex-2-enoyl-[acp] + NADPH <=> Hexanoyl-[acp] + NADP(+) in the intracellular. Hexanoyl-[acyl-carrier protein]:oxoacyl- and enoyl-reducing and thioester-hydrolysing) (EC 1.3.1.10, 2.3.1.85), encoded by BLLJ_1730. KEGG R04956.
- H(+) + trans-Dodec-2-enoyl-[acp] + NADPH <=> NADP(+) + a dodecanoyl-[acp] in the intracellular. Dodecanoyl-[acyl-carrier protein]: malonyl-CoA C-acyltransferase(decarboxylating, oxoacyl- and enoyl-reducing and thioester-hydrolysing) (EC 1.3.1.10, 2.3.1.85), encoded by BLLJ_1730. KEGG R04725.
- CO(2) + 3-Oxotetradecanoyl-[acp] + holo-[acyl-carrier protein] <=> carboxyacetyl-[acyl-carrier protein] + a dodecanoyl-[acp] in the intracellular. dodecanoyl-[acyl-carrier-protein]:malonyl-[acyl-carrier-protein] C-acyltransferase (decarboxylating) (EC 2.3.1.179, 2.3.1.180, 2.3.1.41, 2.3.1.85, 2.3.1.86), encoded by BLLJ_1730. KEGG R04726.
- H(+) + NADH(2-) + trans-Dodec-2-enoyl-[acp] <=> a dodecanoyl-[acp] + NAD(+) in the intracellular. Dodecanoyl-[acyl-carrier protein]:malonyl-CoA C-acyltransferase(decarboxylating, oxoacyl- and enoyl-reducing) (EC 1.3.1.9, 2.3.1.86), encoded by BLLJ_1730. KEGG R04724.
- H(+) + NADH(2-) + trans-Oct-2-enoyl-[acp] <=> NAD(+) + octanoyl-[acyl-carrier protein] in the intracellular. Octanoyl-[acyl-carrier protein]:malonyl-CoA C-acyltransferase(decarboxylating, oxoacyl- and enoyl-reducing) (EC 1.3.1.9, 2.3.1.86), encoded by BLLJ_1730. KEGG R04958.
- H(+) + NADH(2-) + trans-Dec-2-enoyl-[acp] <=> decanoyl-[acyl-carrier protein] + NAD(+) in the intracellular. Decanoyl-[acyl-carrier protein]:malonyl-CoA C-acyltransferase(decarboxylating, oxoacyl- and enoyl-reducing) (EC 1.3.1.9, 2.3.1.86), encoded by BLLJ_1730. KEGG R04961.
- CO(2) + 3-Oxododecanoyl-[acp] + holo-[acyl-carrier protein] <=> decanoyl-[acyl-carrier protein] + carboxyacetyl-[acyl-carrier protein] in the intracellular. Decanoyl-[acyl-carrier protein]:malonyl-[acyl-carrier-protein] C-acyltransferase (decarboxylating) (EC 2.3.1.179, 2.3.1.180, 2.3.1.41, 2.3.1.85, 2.3.1.86), encoded by BLLJ_1730. KEGG R04963.
- H(+) + trans-Dec-2-enoyl-[acp] + NADPH <=> decanoyl-[acyl-carrier protein] + NADP(+) in the intracellular. Decanoyl-[acyl-carrier protein]:malonyl-CoA C-acyltransferase(decarboxylating, oxoacyl- and enoyl-reducing and thioester-hydrolysing) (EC 1.3.1.10, 2.3.1.85), encoded by BLLJ_1730. KEGG R04962.
- H(+) + trans-Oct-2-enoyl-[acp] + NADPH <=> NADP(+) + octanoyl-[acyl-carrier protein] in the intracellular. Octanoyl-[acyl-carrier protein]:malonyl-CoA C-acyltransferase(decarboxylating, oxoacyl- and enoyl-reducing and thioester-hydrolysing) (EC 1.3.1.10, 2.3.1.85), encoded by BLLJ_1730. KEGG R04959.
- CO(2) + 3-Oxodecanoyl-[acp] + holo-[acyl-carrier protein] <=> carboxyacetyl-[acyl-carrier protein] + octanoyl-[acyl-carrier protein] in the intracellular. Octanoyl-[acyl-carrier protein]:malonyl-[acyl-carrier-protein] C-acyltransferase (decarboxylating) (EC 2.3.1.179, 2.3.1.180, 2.3.1.41, 2.3.1.85, 2.3.1.86), encoded by BLLJ_1730. KEGG R04960.
- H(+) + NADH(2-) + trans-Tetradec-2-enoyl-[acp] <=> myristoyl-[acyl-carrier protein] + NAD(+) in the intracellular. Tetradecanoyl-[acyl-carrier protein]:malonyl-CoA C-acyltransferase(decarboxylating, oxoacyl- and enoyl-reducing) (EC 1.3.1.9, 2.3.1.86), encoded by BLLJ_1730. KEGG R04966.
- H(+) + NADH(2-) + (2E)-Octadecenoyl-[acp] <=> Octadecanoyl-[acyl-carrier protein] + NAD(+) in the intracellular. R07765 (EC 1.3.1.93), encoded by BLLJ_1730. KEGG R07765.
- stearate + holo-[acyl-carrier protein] <=> Octadecanoyl-[acyl-carrier protein] + H2O in the intracellular. R08163 (EC 3.1.2.14), encoded by BLLJ_1730. KEGG R08163.
- H(+) + malonyl-CoA(5-) + ADP + phosphate <=> acetyl-CoA(4-) + ATP + bicarbonate in the intracellular. Acetyl-CoA:carbon-dioxide ligase (ADP-forming) (EC 6.4.1.2), encoded by BLLJ_RS08945. KEGG R00742.
- diphosphate(3-) + AMP + palmitoyl-CoA <=> palmitate + CoA + ATP in the intracellular. Palmitate:CoA ligase (AMP-forming) (EC 6.2.1.12, 6.2.1.3), encoded by BLLJ_RS01805 or BLLJ_RS03930 or BLLJ_RS05855 or BLLJ_RS07800. KEGG R01280.

Genes: BLLJ_RS00660, BLLJ_1730, BLLJ_RS01805, BLLJ_RS03930, BLLJ_RS05855, BLLJ_RS07800, BLLJ_RS08945

Subsystem: Fatty acid biosynthesis